Pathway: O-Antigen repeat unit biosynthesis - Escherichia coli K-12 C3026
KEGG pathway ecoc00542
Organism: Escherichia coli K-12 C3026 (Prokaryotes > Bacteria > Enterobacteria > Escherichia)
Derived from the reference map by orthology, which does not show that the pathway is active here.
Class: Metabolism > Glycan biosynthesis and metabolism

Genes
  C3026_20490: UDP-phosphate N-acetylglucosaminyl 1-phosphate transferase [K02851; EC 2.7.8.33, 2.7.8.35]
  C3026_11460: O16-antigen biosynthesis beta-1,6-galactofuranosyltransferase [K23072; EC 2.4.1.-]
  C3026_11450: O16-antigen biosynthesis glucosyltransferase [K23073]
